One subsystem of Path2Models BMID000000142626, a genome-scale metabolic model of Yersinia enterocolitica subsp. palearctica serotype O:3 (strain DSM 13030 / CIP 106945 / Y11): 2 reactions and 2 genes.
The model assigns no subsystems; reactions are grouped by the KEGG pathway of their KEGG reaction, so a group may be only a fragment of its pathway. Arrows are two-way because the pipeline did not curate directions.

1. (S)-3-hydroxyacyl-CoA:NAD+ oxidoreductase, EC 1.1.1.157, 1.1.1.35
   H(+) + NADH(2-) + 3-oxoadipyl-CoA(5-) <-> 3-hydroxyadipyl-CoA + NAD(+)  (intracellular)
   Genes: fadJ [Y11_01441] or fadB [Y11_34751]
   KEGG R06941

2. (3S)-3-hydroxyacyl-CoA hydro-lyase, EC 4.2.1.17
   H2O + 2,3-didehydroadipoyl-CoA <-> 3-hydroxyadipyl-CoA  (intracellular)
   Genes: fadJ [Y11_01441] or fadB [Y11_34751]
   KEGG R06942

Genes: fadJ, fadB

Subsystem: Caprolactam degradation